A KEGG organism pathway
Organism: Collimonas arenae (Prokaryotes > Bacteria > Betaproteobacteria > Collimonas) (part 3 of 3)
Genes are placed on KEGG's reference pathway by orthology. The organism may not use every step.

Further reactions:
- Phosphatidylcholine <=> (9Z,12Z,15Z)-Octadecatrienoic acid. Phosphatidylcholine + H2O <=> 2-Acyl-sn-glycero-3-phosphocholine + (9Z,12Z,15Z)-Octadecatrienoic acid (R07860, EC 3.1.1.32). Catalysed by phospholipase A1/A2: LT85_1573.
- Phosphatidylethanolamine <=> 1,2-Diacyl-sn-glycerol. Phosphatidylethanolamine + H2O <=> 1,2-Diacyl-sn-glycerol + Ethanolamine phosphate (R02052, EC 3.1.4.3). Catalysed by phospholipase C: LT85_0246, LT85_1342, LT85_1360, LT85_2590, LT85_2603, LT85_3346.
- ADP <=> ATP. ATP + NDP <=> ADP + Nucleoside triphosphate (R00331, EC 2.7.4.6). Catalysed by nucleoside-diphosphate kinase: LT85_2709.
- L-Ornithine <=> L-Glutamate 5-semialdehyde. L-Ornithine + 2-Oxoglutarate <=> L-Glutamate 5-semialdehyde + L-Glutamate (R00667, EC 2.6.1.13). Catalysed by ornithine--oxo-acid transaminase: LT85_4704.
- L-Glutamate 5-semialdehyde <=> L-Glutamyl 5-phosphate. L-Glutamate 5-semialdehyde + Orthophosphate + NADP+ <=> L-Glutamyl 5-phosphate + NADPH + H+ (R03313, EC 1.2.1.41). Catalysed by glutamate-5-semialdehyde dehydrogenase: LT85_4412.
- N-Acetyl-L-glutamate 5-semialdehyde <=> N-Acetyl-L-glutamate 5-phosphate. N-Acetyl-L-glutamate 5-semialdehyde + Orthophosphate + NADP+ <=> N-Acetyl-L-glutamate 5-phosphate + NADPH + H+ (R03443, EC 1.2.1.38). Catalysed by N-acetyl-gamma-glutamyl-phosphate reductase: LT85_4516.
- S-Adenosylmethioninamine + Putrescine <=> Spermidine. S-Adenosylmethioninamine + Putrescine <=> 5'-Methylthioadenosine + Spermidine (R01920, EC 2.5.1.16). Catalysed by spermidine synthase: LT85_1244, LT85_3977.
- sn-Glycerol 3-phosphate <=> Glycerone phosphate. sn-Glycerol 3-phosphate + NAD+ <=> Glycerone phosphate + NADH + H+ (R00842, EC 1.1.1.94). Catalysed by glycerol-3-phosphate dehydrogenase (NAD(P)+): LT85_4613.
- sn-Glycerol 3-phosphate <=> Glycerone phosphate. sn-Glycerol 3-phosphate + NADP+ <=> Glycerone phosphate + NADPH + H+ (R00844, EC 1.1.1.94). Catalysed by glycerol-3-phosphate dehydrogenase (NAD(P)+): LT85_4613.
- sn-Glycerol 3-phosphate <=> Glycerone phosphate. sn-Glycerol 3-phosphate + FAD <=> Glycerone phosphate + FADH2 (R00848, EC 1.1.5.3). Catalysed by glycerol-3-phosphate dehydrogenase: LT85_0828.
- sn-Glycerol 3-phosphate <=> 1-Acyl-sn-glycerol 3-phosphate. Acyl phosphate + sn-Glycerol 3-phosphate <=> 1-Acyl-sn-glycerol 3-phosphate + Orthophosphate (R12241, EC 2.3.1.275). Catalysed by acyl phosphate:glycerol-3-phosphate acyltransferase: LT85_4075.
- D-Ribulose 5-phosphate <=> D-Xylulose 5-phosphate (R01529, EC 5.1.3.1). Catalysed by ribulose-phosphate 3-epimerase: LT85_0774.
- 2-Polyprenyl-6-methoxyphenol <=> 2-Polyprenyl-6-methoxy-1,4-benzoquinone. 2-Polyprenyl-6-methoxyphenol + Oxygen <=> 2-Polyprenyl-6-methoxy-1,4-benzoquinone + H2O (R08773, EC 1.14.13.-). Catalysed by 2-octaprenyl-6-methoxyphenol hydroxylase: LT85_4147.
- 2-Polyprenyl-6-methoxy-1,4-benzoquinone <=> 2-Polyprenyl-3-methyl-6-methoxy-1,4-benzoquinone. 2-Polyprenyl-6-methoxy-1,4-benzoquinone + S-Adenosyl-L-methionine <=> 2-Polyprenyl-3-methyl-6-methoxy-1,4-benzoquinone + S-Adenosyl-L-homocysteine (R08774). Catalysed by demethylmenaquinone methyltransferase / 2-methoxy-6-polyprenyl-1,4-benzoquinol methylase: ubiE.
- 2-Polyprenyl-3-methyl-6-methoxy-1,4-benzoquinone <=> 2-Polyprenyl-3-methyl-5-hydroxy-6-methoxy-1,4-benzoquinone. 2-Polyprenyl-3-methyl-6-methoxy-1,4-benzoquinone + Reduced acceptor + Oxygen <=> 2-Polyprenyl-3-methyl-5-hydroxy-6-methoxy-1,4-benzoquinone + Acceptor + H2O (R08775, EC 1.14.13.-). Catalysed by 3-demethoxyubiquinol 3-hydroxylase: LT85_4521.
- D-Fructose 6-phosphate <=> D-Fructose 1,6-bisphosphate. ATP + D-Fructose 6-phosphate <=> ADP + D-Fructose 1,6-bisphosphate (R00756, EC 2.7.1.11). Catalysed by ATP-dependent phosphofructokinase / diphosphate-dependent phosphofructokinase: LT85_2038.
- D-Fructose 1,6-bisphosphate <=> Glycerone phosphate + D-Glyceraldehyde 3-phosphate (R01068, EC 4.1.2.13). Catalysed by fructose-bisphosphate aldolase, class I: LT85_2037; fructose-bisphosphate aldolase, class II: LT85_4331.
- D-Glyceraldehyde 3-phosphate <=> Glycerone phosphate (R01015, EC 5.3.1.1). Catalysed by triosephosphate isomerase (TIM): LT85_3150.
- D-Glyceraldehyde 3-phosphate <=> 3-Phospho-D-glyceroyl phosphate. D-Glyceraldehyde 3-phosphate + Orthophosphate + NAD+ <=> 3-Phospho-D-glyceroyl phosphate + NADH + H+ (R01061, EC 1.2.1.12). Catalysed by glyceraldehyde 3-phosphate dehydrogenase (phosphorylating): LT85_1248.
- D-Glyceraldehyde 3-phosphate + D-Fructose 6-phosphate <=> D-Erythrose 4-phosphate + D-Xylulose 5-phosphate. D-Fructose 6-phosphate + D-Glyceraldehyde 3-phosphate <=> D-Erythrose 4-phosphate + D-Xylulose 5-phosphate (R01067, EC 2.2.1.1). Catalysed by transketolase: LT85_1246.
- D-Glyceraldehyde 3-phosphate + Sedoheptulose 7-phosphate <=> D-Xylulose 5-phosphate + D-Ribose 5-phosphate. Sedoheptulose 7-phosphate + D-Glyceraldehyde 3-phosphate <=> D-Ribose 5-phosphate + D-Xylulose 5-phosphate (R01641, EC 2.2.1.1). Catalysed by transketolase: LT85_1246.
- D-Ribose 5-phosphate <=> 5-Phospho-alpha-D-ribose 1-diphosphate. ATP + D-Ribose 5-phosphate <=> AMP + 5-Phospho-alpha-D-ribose 1-diphosphate (R01049, EC 2.7.6.1). Catalysed by ribose-phosphate pyrophosphokinase: LT85_0672.
- D-Ribose 5-phosphate <=> D-Ribulose 5-phosphate (R01056, EC 5.3.1.6). Catalysed by ribose 5-phosphate isomerase A: LT85_3465.
- D-Glyceraldehyde 3-phosphate + Sedoheptulose 7-phosphate <=> D-Erythrose 4-phosphate + D-Fructose 6-phosphate. Sedoheptulose 7-phosphate + D-Glyceraldehyde 3-phosphate <=> D-Erythrose 4-phosphate + D-Fructose 6-phosphate (R08575, EC 2.2.1.2). Catalysed by transaldolase: LT85_1631, LT85_3328.
- D-Fructose 6-phosphate <=> D-Fructose 1,6-bisphosphate. D-Fructose 1,6-bisphosphate + H2O <=> D-Fructose 6-phosphate + Orthophosphate (R00762, EC 3.1.3.11). Catalysed by fructose-1,6-bisphosphatase I: LT85_1203.
- D-Fructose 6-phosphate <=> D-Fructose 1,6-bisphosphate. Diphosphate + D-Fructose 6-phosphate <=> Orthophosphate + D-Fructose 1,6-bisphosphate (R00764, EC 2.7.1.90). Catalysed by ATP-dependent phosphofructokinase / diphosphate-dependent phosphofructokinase: LT85_2038.
- L-2-Aminoadipate <=> 2-Oxoadipate. L-2-Aminoadipate + 2-Oxoglutarate <=> 2-Oxoadipate + L-Glutamate (R01939, EC 2.6.1.39). Catalysed by 2-aminoadipate transaminase: LT85_2055.
- 2-Oxoadipate <=> Glutaryl-CoA. 2-Oxoadipate + CoA + NAD+ <=> Glutaryl-CoA + CO2 + NADH + H+ (R01933, EC 1.2.1.-). Catalysed by dihydrolipoyl dehydrogenase: LT85_2893, LT85_4069; 2-oxoglutarate dehydrogenase E2 component (dihydrolipoamide succinyltransferase): LT85_2894.
- Glutaryl-CoA <=> Crotonoyl-CoA. Glutaryl-CoA + Electron-transferring flavoprotein <=> Crotonoyl-CoA + Reduced electron-transferring flavoprotein + CO2 (R02488, EC 1.3.8.6). Catalysed by glutaryl-CoA dehydrogenase: LT85_2005, LT85_3942.
- Indole <=> L-Tryptophan. L-Serine + Indole <=> L-Tryptophan + H2O (R00674, EC 4.2.1.20). Catalysed by tryptophan synthase alpha chain: LT85_2745; tryptophan synthase beta chain: LT85_2746.
- L-Arginine <=> Agmatine. L-Arginine <=> Agmatine + CO2 (R00566, EC 4.1.1.19). Catalysed by arginine decarboxylase: LT85_3341.
- Agmatine <=> N-Carbamoylputrescine. Agmatine + H2O <=> N-Carbamoylputrescine + Ammonia (R01416, EC 3.5.3.12). Catalysed by agmatine deiminase: LT85_1363, LT85_1364.
- Prephenate <=> 3-(4-Hydroxyphenyl)pyruvate. Prephenate + NAD+ <=> 3-(4-Hydroxyphenyl)pyruvate + CO2 + NADH + H+ (R01728, EC 1.3.1.12). Catalysed by prephenate dehydrogenase: LT85_4298.
- Isocitrate <=> Oxalosuccinate. Isocitrate + NADP+ <=> Oxalosuccinate + NADPH + H+ (R01899, EC 1.1.1.42). Catalysed by isocitrate dehydrogenase: LT85_1229, LT85_1716.
- Oxalosuccinate <=> 2-Oxoglutarate. Oxalosuccinate <=> 2-Oxoglutarate + CO2 (R00268, EC 1.1.1.42). Catalysed by isocitrate dehydrogenase: LT85_1229, LT85_1716.
- (S)-Malate <=> Fumarate. (S)-Malate <=> Fumarate + H2O (R01082, EC 4.2.1.2). Catalysed by fumarate hydratase, class I: LT85_3866; fumarate hydratase, class II: LT85_3630.
- D-Glucose 1-phosphate <=> alpha-D-Glucose 6-phosphate (R00959, EC 5.4.2.2). Catalysed by phosphoglucomutase: LT85_3003; phosphomannomutase / phosphoglucomutase: LT85_0901, LT85_2932.
- alpha-D-Glucose 6-phosphate <=> beta-D-Glucose 6-phosphate (R02739, EC 5.1.3.15, 5.3.1.9). Catalysed by glucose-6-phosphate 1-epimerase: LT85_4677; glucose-6-phosphate isomerase: LT85_3314.
- beta-D-Glucose 6-phosphate <=> D-Glucono-1,5-lactone 6-phosphate. beta-D-Glucose 6-phosphate + NADP+ <=> D-Glucono-1,5-lactone 6-phosphate + NADPH + H+ (R02736, EC 1.1.1.363, 1.1.1.49). Catalysed by glucose-6-phosphate 1-dehydrogenase: LT85_3315, LT85_3323.
- D-Glucono-1,5-lactone 6-phosphate <=> 6-Phospho-D-gluconate. D-Glucono-1,5-lactone 6-phosphate + H2O <=> 6-Phospho-D-gluconate (R02035, EC 3.1.1.31). Catalysed by 6-phosphogluconolactonase: LT85_0232, LT85_1063.
- 6-Phospho-D-gluconate <=> D-Ribulose 5-phosphate. 6-Phospho-D-gluconate + NADP+ <=> D-Ribulose 5-phosphate + CO2 + NADPH + H+ (R01528, EC 1.1.1.44). Catalysed by 6-phosphogluconate dehydrogenase: LT85_3004.
- 6-Phospho-D-gluconate <=> D-Ribulose 5-phosphate. 6-Phospho-D-gluconate + NAD+ <=> D-Ribulose 5-phosphate + CO2 + NADH + H+ (R10221, EC 1.1.1.343). Catalysed by 6-phosphogluconate dehydrogenase: LT85_3004.
- beta-D-Glucose 6-phosphate <=> D-Glucono-1,5-lactone 6-phosphate. beta-D-Glucose 6-phosphate + NAD+ <=> D-Glucono-1,5-lactone 6-phosphate + NADH + H+ (R10907, EC 1.1.1.363). Catalysed by glucose-6-phosphate 1-dehydrogenase: LT85_3315, LT85_3323.
- alpha-D-Glucose 6-phosphate <=> beta-D-Fructose 6-phosphate (R02740, EC 5.3.1.9). Catalysed by glucose-6-phosphate isomerase: LT85_3314.
- alpha-D-Glucose 6-phosphate <=> D-Fructose 6-phosphate (R13199, EC 5.3.1.9). Catalysed by glucose-6-phosphate isomerase: LT85_3314.
- D-Glucose 1-phosphate <=> D-Glucose 6-phosphate (R08639, EC 5.4.2.2). Catalysed by phosphoglucomutase: LT85_3003; phosphomannomutase / phosphoglucomutase: LT85_0901, LT85_2932.
- D-Glucose 6-phosphate <=> D-Glucose. ATP + D-Glucose <=> ADP + D-Glucose 6-phosphate (R00299, EC 2.7.1.2). Catalysed by glucokinase: LT85_3322.
- D-Glucose <=> D-Glucono-1,5-lactone. D-Glucose + Quinone <=> D-Glucono-1,5-lactone + Hydroquinone (R00305, EC 1.1.5.9). Catalysed by glucose dehydrogenase: LT85_0234, LT85_4991.
- D-Gluconic acid <=> 6-Phospho-D-gluconate. ATP + D-Gluconic acid <=> ADP + 6-Phospho-D-gluconate (R01737, EC 2.7.1.12). Catalysed by gluconokinase: LT85_4982.
- D-Glucose 6-phosphate <=> D-Fructose 6-phosphate (R00771, EC 5.3.1.9). Catalysed by glucose-6-phosphate isomerase: LT85_3314.
- 1D-myo-Inositol 3-phosphate <=> myo-Inositol. 1D-myo-Inositol 3-phosphate + H2O <=> myo-Inositol + Orthophosphate (R01187, EC 3.1.3.25). Catalysed by myo-inositol-1(or 4)-monophosphatase: LT85_2128.
- myo-Inositol <=> 2,4,6/3,5-Pentahydroxycyclohexanone. myo-Inositol + NAD+ <=> 2,4,6/3,5-Pentahydroxycyclohexanone + NADH + H+ (R01183, EC 1.1.1.18). Catalysed by myo-inositol 2-dehydrogenase / D-chiro-inositol 1-dehydrogenase: LT85_2691, LT85_2692.
- L-Homoserine <=> O-Succinyl-L-homoserine. Succinyl-CoA + L-Homoserine <=> CoA + O-Succinyl-L-homoserine (R01777, EC 2.3.1.46). Catalysed by homoserine O-acetyltransferase/O-succinyltransferase: LT85_4726, LT85_4738.
- Succinate <=> Succinyl-CoA. ATP + Succinate + CoA <=> ADP + Orthophosphate + Succinyl-CoA (R00405, EC 6.2.1.5). Catalysed by succinyl-CoA synthetase alpha subunit: LT85_4346; succinyl-CoA synthetase beta subunit: LT85_4347.
- Succinate <=> Fumarate. Quinone + Succinate <=> Hydroquinone + Fumarate (R02164, EC 1.3.5.1). Catalysed by succinate dehydrogenase flavoprotein subunit: LT85_2899; succinate dehydrogenase iron-sulfur subunit: LT85_2898; succinate dehydrogenase cytochrome b subunit: LT85_2901; succinate dehydrogenase membrane anchor subunit: LT85_2900.
- L-Threonine <=> Glycine. L-Threonine <=> Glycine + Acetaldehyde (R00751, EC 4.1.2.48). Catalysed by threonine aldolase: LT85_2056.
- L-Threonine <=> 2-Oxobutanoate. L-Threonine <=> 2-Oxobutanoate + Ammonia (R00996, EC 4.3.1.19). Catalysed by threonine dehydratase: LT85_0685; L-serine/L-threonine ammonia-lyase: LT85_4864.
- Penicillin <=> 6-Aminopenicillanate. Penicillin + H2O <=> Carboxylate + 6-Aminopenicillanate (R02170, EC 3.5.1.11). Catalysed by penicillin G amidase: LT85_3606.
- Penicillin <=> Penicilloic acid. Penicillin + H2O <=> Penicilloic acid (R06363, EC 3.5.2.6). Catalysed by beta-lactamase class A: LT85_3388.
- Fe-coproporphyrin III <=> Coproporphyrin III. Fe-coproporphyrin III + 2 H+ <=> Coproporphyrin III + Fe2+ (R11329, EC 4.99.1.9). Catalysed by protoporphyrin/coproporphyrin ferrochelatase: LT85_4397.
- Aminofructose 6-phosphate <=> Iminoerythrose 4-phosphate. Aminofructose 6-phosphate + D-Ribose 5-phosphate <=> Iminoerythrose 4-phosphate + Sedoheptulose 7-phosphate (R06590, EC 2.2.1.1). Catalysed by transketolase: LT85_1246.
- AMP <=> ADP. ATP + AMP <=> 2 ADP (R00127, EC 2.7.4.3). Catalysed by adenylate kinase: LT85_3570.
- IMP <=> 1-(5'-Phosphoribosyl)-5-formamido-4-imidazolecarboxamide. IMP + H2O <=> 1-(5'-Phosphoribosyl)-5-formamido-4-imidazolecarboxamide (R01127, EC 3.5.4.10). Catalysed by phosphoribosylaminoimidazolecarboxamide formyltransferase / IMP cyclohydrolase: LT85_4503.
- IMP <=> Xanthosine 5'-phosphate. IMP + NAD+ + H2O <=> Xanthosine 5'-phosphate + NADH + H+ (R01130, EC 1.1.1.205). Catalysed by IMP dehydrogenase: LT85_3404.
- Xanthosine 5'-phosphate <=> Xanthosine. Xanthosine 5'-phosphate + H2O <=> Xanthosine + Orthophosphate (R02719, EC 3.1.3.5). Catalysed by 5'-nucleotidase: LT85_0942, LT85_4648; 5'/3'-nucleotidase: surE (LT85_2715).
- Xanthosine <=> Xanthine. Xanthosine + H2O <=> Xanthine + D-Ribose (R02143, EC 3.2.2.1). Catalysed by purine nucleosidase: LT85_4668.
- Xanthosine <=> Xanthine. Xanthosine + Orthophosphate <=> Xanthine + alpha-D-Ribose 1-phosphate (R02297, EC 2.4.2.1). Catalysed by purine/pyrimidine-nucleoside phosphorylase: LT85_1267.
- L-Asparagine <=> L-Aspartate. L-Asparagine + H2O <=> L-Aspartate + Ammonia (R00485, EC 3.5.1.1). Catalysed by L-asparaginase: LT85_1782, LT85_4993; L-asparaginase / beta-aspartyl-peptidase: LT85_0657.
- Sulfate <=> Adenylyl sulfate. ATP + Sulfate <=> Diphosphate + Adenylyl sulfate (R00529, EC 2.7.7.4). Catalysed by sulfate adenylyltransferase subunit 1: LT85_4030; sulfate adenylyltransferase subunit 2: LT85_4029.
- N-Acetylornithine <=> L-Ornithine. N-Acetylornithine + H2O <=> Acetate + L-Ornithine (R00669, EC 3.5.1.16). Catalysed by acetylornithine deacetylase: LT85_4547.
- Ethanol <=> Acetaldehyde. Ethanol + NADP+ <=> Acetaldehyde + NADPH + H+ (R00746, EC 1.1.1.2). Catalysed by alcohol dehydrogenase (NADP+): LT85_0355, LT85_3463.
- Ethanol <=> Acetaldehyde. Ethanol + NAD+ <=> Acetaldehyde + NADH + H+ (R00754, EC 1.1.1.1). Catalysed by S-(hydroxymethyl)glutathione dehydrogenase / alcohol dehydrogenase: LT85_2198.
- 5-Phosphoribosylamine <=> 5-Phospho-alpha-D-ribose 1-diphosphate. 5-Phosphoribosylamine + Diphosphate + L-Glutamate <=> L-Glutamine + 5-Phospho-alpha-D-ribose 1-diphosphate + H2O (R01072, EC 2.4.2.14). Catalysed by amidophosphoribosyltransferase: LT85_2740.
- L-Leucine <=> 4-Methyl-2-oxopentanoate. L-Leucine + H2O + NAD+ <=> 4-Methyl-2-oxopentanoate + Ammonia + NADH + H+ (R01088, EC 1.4.1.9). Catalysed by leucine dehydrogenase: LT85_0184.
- L-Leucine <=> 4-Methyl-2-oxopentanoate. L-Leucine + 2-Oxoglutarate <=> 4-Methyl-2-oxopentanoate + L-Glutamate (R01090, EC 2.6.1.42). Catalysed by branched-chain amino acid aminotransferase: LT85_4334.
- Butanoyl-CoA <=> Crotonoyl-CoA. Butanoyl-CoA + FAD <=> FADH2 + Crotonoyl-CoA (R01175, EC 1.3.8.7). Catalysed by acyl-CoA dehydrogenase: LT85_4361.
- alpha-D-Glucose <=> beta-D-Glucose (R01602, EC 5.1.3.3). Catalysed by aldose 1-epimerase: LT85_0822, LT85_1348.
- beta-D-Glucose <=> beta-D-Glucose 6-phosphate. ATP + beta-D-Glucose <=> ADP + beta-D-Glucose 6-phosphate (R01600, EC 2.7.1.2). Catalysed by glucokinase: LT85_3322.
- Apo-[acyl-carrier protein] <=> Acyl-carrier protein. CoA + Apo-[acyl-carrier protein] <=> Adenosine 3',5'-bisphosphate + Acyl-carrier protein (R01625, EC 2.7.8.7). Catalysed by holo-[acyl-carrier protein] synthase: LT85_1711; enterobactin synthetase component D / holo-[acyl-carrier protein] synthase: entD.
- alpha-D-Glucose <=> alpha-D-Glucose 6-phosphate. ATP + alpha-D-Glucose <=> ADP + alpha-D-Glucose 6-phosphate (R01786, EC 2.7.1.2). Catalysed by glucokinase: LT85_3322.
- (S)-3-Hydroxybutanoyl-CoA <=> Acetoacetyl-CoA. (S)-3-Hydroxybutanoyl-CoA + NAD+ <=> Acetoacetyl-CoA + NADH + H+ (R01975, EC 1.1.1.35). Catalysed by 3-hydroxyacyl-CoA dehydrogenase / enoyl-CoA hydratase / 3-hydroxybutyryl-CoA epimerase: LT85_3596.
- N-Acetylornithine <=> N-Acetyl-L-glutamate 5-semialdehyde. N-Acetylornithine + 2-Oxoglutarate <=> N-Acetyl-L-glutamate 5-semialdehyde + L-Glutamate (R02283, EC 2.6.1.11). Catalysed by acetylornithine/N-succinyldiaminopimelate aminotransferase: LT85_4067.
- (S)-3-Hydroxybutanoyl-CoA <=> Crotonoyl-CoA. (S)-3-Hydroxybutanoyl-CoA <=> Crotonoyl-CoA + H2O (R03026, EC 4.2.1.17). Catalysed by enoyl-CoA hydratase: LT85_0779; 3-hydroxyacyl-CoA dehydrogenase / enoyl-CoA hydratase / 3-hydroxybutyryl-CoA epimerase: LT85_3596.
- (S)-2-Methylbutanoyl-CoA <=> 2-Methylbut-2-enoyl-CoA. (S)-2-Methylbutanoyl-CoA + Acceptor <=> 2-Methylbut-2-enoyl-CoA + Reduced acceptor (R03172, EC 1.3.8.7). Catalysed by acyl-CoA dehydrogenase: LT85_4361.
- 5-Phosphoribosylamine <=> 5'-Phosphoribosylglycinamide. ATP + 5-Phosphoribosylamine + Glycine <=> ADP + Orthophosphate + 5'-Phosphoribosylglycinamide (R04144, EC 6.3.4.13). Catalysed by phosphoribosylamine---glycine ligase: LT85_1194.
- 5'-Phosphoribosylglycinamide <=> 5'-Phosphoribosyl-N-formylglycinamide. 10-Formyltetrahydrofolate + 5'-Phosphoribosylglycinamide <=> Tetrahydrofolate + 5'-Phosphoribosyl-N-formylglycinamide (R04325, EC 2.1.2.2). Catalysed by phosphoribosylglycinamide formyltransferase 1: LT85_3541.
- 5'-Phosphoribosyl-N-formylglycinamide <=> 2-(Formamido)-N1-(5'-phosphoribosyl)acetamidine. ATP + 5'-Phosphoribosyl-N-formylglycinamide + L-Glutamine + H2O <=> ADP + Orthophosphate + 2-(Formamido)-N1-(5'-phosphoribosyl)acetamidine + L-Glutamate (R04463, EC 6.3.5.3). Catalysed by phosphoribosylformylglycinamidine synthase: LT85_2219.
- 2-(Formamido)-N1-(5'-phosphoribosyl)acetamidine <=> Aminoimidazole ribotide. ATP + 2-(Formamido)-N1-(5'-phosphoribosyl)acetamidine <=> ADP + Orthophosphate + Aminoimidazole ribotide (R04208, EC 6.3.3.1). Catalysed by phosphoribosylformylglycinamidine cyclo-ligase: LT85_4390.
- Aminoimidazole ribotide <=> 5-Carboxyamino-1-(5-phospho-D-ribosyl)imidazole. ATP + Aminoimidazole ribotide + HCO3- <=> ADP + Orthophosphate + 5-Carboxyamino-1-(5-phospho-D-ribosyl)imidazole (R07404, EC 6.3.4.18). Catalysed by 5-(carboxyamino)imidazole ribonucleotide synthase: LT85_4328.
- 5-Carboxyamino-1-(5-phospho-D-ribosyl)imidazole <=> 1-(5-Phospho-D-ribosyl)-5-amino-4-imidazolecarboxylate (R07405, EC 5.4.99.18). Catalysed by 5-(carboxyamino)imidazole ribonucleotide mutase: LT85_4329.
- 1-(5-Phospho-D-ribosyl)-5-amino-4-imidazolecarboxylate <=> 1-(5'-Phosphoribosyl)-5-amino-4-(N-succinocarboxamide)-imidazole. ATP + 1-(5-Phospho-D-ribosyl)-5-amino-4-imidazolecarboxylate + L-Aspartate <=> ADP + Orthophosphate + 1-(5'-Phosphoribosyl)-5-amino-4-(N-succinocarboxamide)-imidazole (R04591, EC 6.3.2.6). Catalysed by phosphoribosylaminoimidazole-succinocarboxamide synthase: LT85_4330.
- 1-(5'-Phosphoribosyl)-5-amino-4-(N-succinocarboxamide)-imidazole <=> 1-(5'-Phosphoribosyl)-5-amino-4-imidazolecarboxamide. 1-(5'-Phosphoribosyl)-5-amino-4-(N-succinocarboxamide)-imidazole <=> Fumarate + 1-(5'-Phosphoribosyl)-5-amino-4-imidazolecarboxamide (R04559, EC 4.3.2.2). Catalysed by adenylosuccinate lyase: LT85_0846.
- 1-(5'-Phosphoribosyl)-5-amino-4-imidazolecarboxamide <=> 1-(5'-Phosphoribosyl)-5-formamido-4-imidazolecarboxamide. 10-Formyltetrahydrofolate + 1-(5'-Phosphoribosyl)-5-amino-4-imidazolecarboxamide <=> Tetrahydrofolate + 1-(5'-Phosphoribosyl)-5-formamido-4-imidazolecarboxamide (R04560, EC 2.1.2.3). Catalysed by phosphoribosylaminoimidazolecarboxamide formyltransferase / IMP cyclohydrolase: LT85_4503.
- 5'-Phosphoribosylglycinamide <=> 5'-Phosphoribosyl-N-formylglycinamide. Formate + ATP + 5'-Phosphoribosylglycinamide <=> ADP + Orthophosphate + 5'-Phosphoribosyl-N-formylglycinamide (R06974, EC 6.3.1.21). Catalysed by phosphoribosylglycinamide formyltransferase 2: LT85_3378.
- (2S,3S)-3-Hydroxy-2-methylbutanoyl-CoA <=> 2-Methylacetoacetyl-CoA. (2S,3S)-3-Hydroxy-2-methylbutanoyl-CoA + NAD+ <=> 2-Methylacetoacetyl-CoA + NADH + H+ (R04203, EC 1.1.1.35). Catalysed by 3-hydroxyacyl-CoA dehydrogenase / enoyl-CoA hydratase / 3-hydroxybutyryl-CoA epimerase: LT85_3596.
- (2S,3S)-3-Hydroxy-2-methylbutanoyl-CoA <=> 2-Methylbut-2-enoyl-CoA. (2S,3S)-3-Hydroxy-2-methylbutanoyl-CoA <=> 2-Methylbut-2-enoyl-CoA + H2O (R04204, EC 4.2.1.17). Catalysed by enoyl-CoA hydratase: LT85_0779; 3-hydroxyacyl-CoA dehydrogenase / enoyl-CoA hydratase / 3-hydroxybutyryl-CoA epimerase: LT85_3596.
- 2-Octaprenyl-6-methoxy-1,4-benzoquinone <=> 2-Octaprenyl-3-methyl-6-methoxy-1,4-benzoquinone. 2-Octaprenyl-6-methoxy-1,4-benzoquinone + S-Adenosyl-L-methionine <=> 2-Octaprenyl-3-methyl-6-methoxy-1,4-benzoquinone + S-Adenosyl-L-homocysteine (R04990). Catalysed by demethylmenaquinone methyltransferase / 2-methoxy-6-polyprenyl-1,4-benzoquinol methylase: ubiE.
- 2-Octaprenyl-3-methyl-5-hydroxy-6-methoxy-1,4-benzoquinone <=> Ubiquinone-8. 2-Octaprenyl-3-methyl-5-hydroxy-6-methoxy-1,4-benzoquinone + S-Adenosyl-L-methionine <=> Ubiquinone-8 + S-Adenosyl-L-homocysteine (R05614, EC 2.1.1.64). Catalysed by 2-polyprenyl-6-hydroxyphenyl methylase / 3-demethylubiquinone-9 3-methyltransferase: LT85_4305.
- dTDP-6-deoxy-beta-L-talose <=> dTDP-L-rhamnose (R10279, EC 5.1.3.25). Catalysed by dTDP-L-rhamnose 4-epimerase: LT85_0895.
- UDP-glucose <=> D-Glucose 1-phosphate. UTP + D-Glucose 1-phosphate <=> Diphosphate + UDP-glucose (R00289, EC 2.7.7.9). Catalysed by UTP--glucose-1-phosphate uridylyltransferase: LT85_3468; UTP---glucose-1-phosphate uridylyltransferase: LT85_2934.
- D-Fructose <=> D-Fructose 6-phosphate. ATP + D-Fructose <=> ADP + D-Fructose 6-phosphate (R00760, EC 2.7.1.4). Catalysed by fructokinase: LT85_0764, LT85_3318.
- Sucrose <=> D-Fructose. Sucrose + H2O <=> D-Fructose + D-Glucose (R00801, EC 3.2.1.20). Catalysed by alpha-glucosidase: LT85_0820.
- UDP-glucose <=> alpha,alpha'-Trehalose 6-phosphate. UDP-glucose + alpha-D-Glucose 6-phosphate <=> UDP + alpha,alpha'-Trehalose 6-phosphate (R02737, EC 2.4.1.15). Catalysed by trehalose 6-phosphate synthase: LT85_3279.
- alpha,alpha'-Trehalose 6-phosphate <=> alpha,alpha-Trehalose. alpha,alpha'-Trehalose 6-phosphate + H2O <=> alpha,alpha-Trehalose + Orthophosphate (R02778, EC 3.1.3.12). Catalysed by trehalose 6-phosphate phosphatase: LT85_3277.
- Prephytoene diphosphate <=> all-trans-Phytoene + Diphosphate (R07270, EC 2.5.1.32). Catalysed by 15-cis-phytoene synthase: LT85_2173.
- Enzyme N6-(dihydrolipoyl)lysine + NAD+ <=> Enzyme N6-(lipoyl)lysine + NADH + H+ (R07618, EC 1.8.1.4). Catalysed by dihydrolipoyl dehydrogenase: LT85_2893, LT85_4069.

Other genes on the map:
- plsX (LT85_1691): Phosphate:acyl-ACP acyltransferase PlsX [K03621; EC 2.3.1.274]

The pathway described above: Biosynthesis of secondary metabolites - Collimonas arenae
KEGG pathway care01110

Modules complete in this genome:
- Valine/isoleucine biosynthesis, pyruvate => valine / 2-oxobutanoate => isoleucine (M00019)
- Shikimate pathway, phosphoenolpyruvate + erythrose-4P => chorismate (M00022)
- Tryptophan biosynthesis, chorismate => tryptophan (M00023)
- Phenylalanine biosynthesis, chorismate => phenylpyruvate => phenylalanine (M00024)
- Riboflavin biosynthesis, plants and bacteria, GTP => riboflavin/FMN/FAD (M00125)
- Histidine biosynthesis, PRPP => histidine (M00026)
- Glyoxylate cycle (M00012)
- Ubiquinone biosynthesis, prokaryotes, chorismate (+ polyprenyl-PP) => ubiquinol (M00117)
- Pantothenate biosynthesis, valine/L-aspartate => pantothenate (M00119)
- Threonine biosynthesis, aspartate => homoserine => threonine (M00018)
- Heme biosynthesis, plants and bacteria, glutamate => heme (M00121)
- Leucine biosynthesis, 2-oxoisovalerate => 2-oxoisocaproate (M00432)
- dTDP-L-Rha biosynthesis, Glc-1P => dTDP-L-Rha (M00793)
